One subsystem of blankName (saracardoso/Metabolic_Models), a genome-scale metabolic model of Homo sapiens: 32 reactions and 31 genes.

1. MAR03986
   2 chitin-component + H2O → chitobiose  (extracellular)
   Genes: CHIT1 or CHIA
   Evidence: PMID 17267599
   MetaNetX MNXR105461

2. MAR03988, EC 3.2.1.52
   chitobiose + H2O → 2 N-acetylglucosamine  (lysosome)
   Genes: HEXB or HEXD or HEXA
   Evidence: PMID 10481922, 2423070, 6219664, 758959
   KEGG R00022; MetaNetX MNXR100746, MNXR95628

3. MAR04124, EC 4.1.1.35
   H+ + UDP-glucuronate → CO2 + UDP-xylose  (endoplasmic reticulum)
   Genes: UXS1
   Evidence: PMID 11877387
   KEGG R01384; MetaNetX MNXR105068

4. MAR04494, EC 2.7.1.1
   ATP + glucosamine → ADP + glucosamine-6-phosphate + H+  (cytosol)
   Genes: GCK or HKDC1 or HK1 or HK2 or HK3
   Evidence: PMID 16906315, 7061426, 7150652, 8717435
   KEGG R01961; MetaNetX MNXR100613 Closed in the default model.

5. MAR04299, EC 3.5.99.6
   glucosamine-6-phosphate + H2O → fructose-6-phosphate + H+ + NH3  (cytosol)
   Genes: GNPDA1 or GNPDA2
   Evidence: PMID 10481053, 12965206, 14484386, 7577655
   KEGG R00765; MetaNetX MNXR99905

6. MAR04300, EC 2.6.1.16
   fructose-6-phosphate + glutamine → glucosamine-6-phosphate + glutamate  (cytosol)
   Genes: GFPT2 or GFPT1
   Evidence: PMID 10806197, 1247594
   KEGG R00768; MetaNetX MNXR100107, MNXR106675 Closed in the default model.

7. MAR04628, EC 2.3.1.4
   acetyl-CoA + glucosamine-6-phosphate → CoA + H+ + N-acetylglucosamine-6-phosphate  (cytosol)
   Genes: GNPNAT1
   Evidence: PMID 10777580, 13428743, 2390284
   Rhea 10293, 10292; KEGG R02058; MetaNetX MNXR95248 Closed in the default model.

8. MAR04629, EC 3.5.1.25
   H2O + N-acetylglucosamine-6-phosphate → acetate + glucosamine-6-phosphate  (cytosol)
   Genes: AMDHD2 or CEMP1
   KEGG R02059; MetaNetX MNXR95528

9. MAR04631, EC 5.4.2.3
   N-acetylglucosamine-6-phosphate → N-acetylglucosamine-1-phosphate  (cytosol)
   Genes: PGM3
   Evidence: PMID 11004509, 1149741
   KEGG R02086; MetaNetX MNXR95250

10. MAR04158, EC 2.7.7.23
   H+ + N-acetylglucosamine-1-phosphate + UTP → PPi + UDP-N-acetylglucosamine  (cytosol)
   Genes: UAP1 or UAP1L1
   Evidence: PMID 6303311
   KEGG R00415; MetaNetX MNXR105033

11. MAR04159, EC 5.1.3.7
   UDP-N-acetyl-D-galactosamine ⇌ UDP-N-acetylglucosamine  (cytosol)
   Genes: GALE
   Evidence: PMID 11841944, 2820646, 656081
   KEGG R00418; MetaNetX MNXR105026, MNXR105027

12. MAR04526, EC 5.1.3.14
   H2O + UDP-N-acetylglucosamine → H+ + N-acetyl-D-mannosamine + UDP  (cytosol)
   Genes: GNE
   Evidence: PMID 10431835, 15748884, 3740419, 4337336, 5063602, 5417402, 9305887, 9305888
   KEGG R00414; MetaNetX MNXR105025

13. MAR04527, EC 5.1.3.8
   N-acetyl-D-mannosamine ⇌ N-acetylglucosamine  (cytosol)
   Genes: RENBP
   Evidence: PMID 10502668, 11098137, 3977862, 3995085, 6303311, 9990133
   KEGG R01207; MetaNetX MNXR95247

14. MAR04524, EC 2.7.1.59
   ATP + N-acetylglucosamine → ADP + H+ + N-acetylglucosamine-6-phosphate  (cytosol)
   Genes: NAGK
   Evidence: PMID 10824116, 9523722
   KEGG R01201; MetaNetX MNXR95249

15. MAR04528, EC 2.7.1.60
   ATP + N-acetyl-D-mannosamine → ADP + H+ + N-acetylmannosamine-6-phosphate  (cytosol)
   Genes: GNE
   Evidence: PMID 10431835, 6303311
   KEGG R02705; MetaNetX MNXR95805

16. MAR04529, EC 2.5.1.56, 2.5.1.57
   H2O + N-acetylmannosamine-6-phosphate + PEP → N-acetylneuraminate-9-phosphate + Pi  (cytosol)
   Genes: NANS
   Evidence: PMID 10749855, 11886839, 3977862, 6093772
   KEGG R04435; MetaNetX MNXR108888, MNXR95288

17. MAR04530, EC 3.1.3.29
   H2O + N-acetylneuraminate-9-phosphate → N-acetylneuraminate + Pi  (cytosol)
   Genes: NANP
   Evidence: PMID 16237198, 6093772, 6651781
   KEGG R01805; MetaNetX MNXR107181, MNXR95290

18. MAR04531, EC 1.14.18.2
   H+ + N-acetylneuraminate + NADH + O2 → H2O + NAD+ + neungc  (cytosol)
   Evidence: PMID 11522391, 12192086
   KEGG R01803; MetaNetX MNXR105335, MNXR107180

19. MAR04532, EC 2.7.7.43
   CMP-neuNGc + PPi ⇌ CTP + neungc  (cytosol)
   Genes: CMAS
   Evidence: PMID 1577759, 422125, 4288894, 4803836, 9689047
   KEGG R04215; MetaNetX MNXR105365, MNXR108739

20. MAR08377, EC 2.7.7.43
   CTP + N-acetylneuraminate → CMP-N-acetylneuraminate + PPi  (cytosol)
   Genes: CMAS
   KEGG R01117; MetaNetX MNXR95295

21. MAR08373
   N-acetyl-D-mannosamine + pyruvate ⇌ N-acetylneuraminate  (cytosol)
   Genes: NPL
   Rhea 23299, 23296; KEGG R01811; MetaNetX MNXR95296

22. MAR04525, EC 5.1.3.14
   H2O + UDP-N-acetylglucosamine → H+ + N-acetyl-D-mannosamine + UDP  (endoplasmic reticulum)
   Genes: GNE
   Evidence: PMID 10431835, 15748884, 3740419, 4337336, 5063602, 5417402, 9305887, 9305888
   KEGG R00414; MetaNetX MNXR105025

23. MAR04533, EC 1.14.18.2
   CMP-neuNGc + H2O + NAD+ → CMP-N-acetylneuraminate + H+ + NADH + O2  (cytosol)
   Evidence: PMID 11211935, 2249689, 8112313
   KEGG R01115; MetaNetX MNXR105317, MNXR106831 Closed in the default model.

24. MAR04534, EC 1.14.18.2
   CMP-neuNGc + H2O + NADP+ → CMP-N-acetylneuraminate + H+ + NADPH + O2  (cytosol)
   Evidence: PMID 10052592, 1964451, 2249689
   KEGG R01116; MetaNetX MNXR105318

25. MAR04536, EC 2.7.7.43
   CMP-N-acetylneuraminate + PPi ⇌ CTP + N-acetylneuraminate  (nucleus)
   Genes: CMAS
   Evidence: PMID 6084482, 9689047
   KEGG R01117; MetaNetX MNXR95295

26. MAR08366
   ATP + N-acetylgalactosamine → ADP + H+ + N-acetylgalactosamine-1-phosphate  (cytosol)
   MetaNetX MNXR95241 Closed in the default model.

27. MAR08368
   H+ + N-acetylgalactosamine-1-phosphate + UTP → PPi + UDP-N-acetyl-D-galactosamine  (cytosol)
   KEGG R10183; MetaNetX MNXR105031 Closed in the default model.

28. MAR08367
   ITP + N-acetylgalactosamine → H+ + IDP + N-acetylgalactosamine-1-phosphate  (cytosol)
   MetaNetX MNXR95242 Closed in the default model.

29. MAR08371
   H2O + mannose-6-phosphate + PEP → 3-deoxy-D-glycero-D-galacto-2-nonulosonic acid-9-phosphate + Pi  (cytosol)
   Genes: NANS
   MetaNetX MNXR95289

30. MAR08372
   3-deoxy-D-glycero-D-galacto-2-nonulosonic acid-9-phosphate + H2O → 3-deoxy-D-glycero-D-galacto-2-nonulosonic acid + Pi  (cytosol)
   MetaNetX MNXR100931

31. MAR08375, EC 3.2.1.14
   chitin-component + H2O → N-acetylglucosamine  (cytosol)
   Genes: MANSC1 or CHI3L1 or CHIT1 or CHIA
   KEGG R00022; MetaNetX MNXR96717 Closed in the default model.

32. MAR08376, EC 3.2.1.14
   chitin-component + H2O → N-acetylglucosamine  (extracellular)
   Genes: CHIA
   KEGG R00022; MetaNetX MNXR96731 Closed in the default model.

Genes: CHIT1, CHIA, HEXB, HEXD, HEXA, UXS1, UAP1, UAP1L1, GALE, GNPDA1, GNPDA2, GFPT2, GFPT1, GCK, HKDC1, HK1, HK2, HK3, NAGK, GNE, RENBP, NANS, NANP, CMAS, GNPNAT1, AMDHD2, CEMP1, PGM3, NPL, MANSC1, CHI3L1

Subsystem: Amino sugar and nucleotide sugar metabolism